# Cardiolipin Biosynthesis CL(10:0/16:1(9Z)/16:1(11Z)/24:0) (PW005480)

Organism: Saccharomyces cerevisiae S288C
Source: YMDB

## Reactions of these enzymes among the pathway's metabolites
1. PA(10:0/16:1(9Z)) + Hydrogen Ion + Cytidine triphosphate => Pyrophosphate + CDP-DG(10:0/16:1(9Z)); enzyme: Phosphatidate cytidylyltransferase (CDS1), Phosphatidate cytidylyltransferase, mitochondrial (TAM41)
2. CDP-DG(10:0/16:1(9Z)) + Glycerol 3-phosphate => PGP(16:0/16:0) + Hydrogen Ion + Cytidine monophosphate; enzyme: CDP-diacylglycerol--glycerol-3-phosphate 3-phosphatidyltransferase (PGS1)
3. PGP(16:0/16:0) + water => phosphate + PG(16:0/16:0); enzyme: Phosphatidylglycerophosphatase GEP4, mitochondrial (GEP4)
4. PG(16:0/16:0) + CDP-DG(16:1(11Z)/24:0) => Cytidine monophosphate + Hydrogen Ion + CL(10:0/16:1(9Z)/16:1(11Z)/24:0); enzyme: Cardiolipin synthase (CRD1)
5. CL(10:0/16:1(9Z)/16:1(11Z)/24:0) => 1-MLCL(0:0/16:0/16:0/16:0); enzyme: Cld1p (N1P9W4)
6. 2-MLCL(16:0/16:0/16:0/0:0) => CL(10:0/16:1(9Z)/16:1(11Z)/24:0); enzyme: Taz1p (N1NWI7)

## Proteins
Probable 1-acyl-sn-glycerol-3-phosphate acyltransferase (SLC1, YDL052C, P33333); Glycerol-3-phosphate O-acyltransferase 1 (GPT1, YBL011W, P32784); Glycerol-3-phosphate O-acyltransferase 2 (GPT2, YKR067W, P36148); Lysophospholipid acyltransferase (ALE1, YOR175C, Q08548); CDP-diacylglycerol--glycerol-3-phosphate 3-phosphatidyltransferase (PGS1, YCL004W, P25578); Phosphatidate cytidylyltransferase (CDS1, YBR029C, P38221); Cardiolipin synthase (CRD1, YDL142C, Q07560); Lipase 5 (TGL5, YOR081C, Q12043); Lipase 4 (TGL4, YKR089C, P36165); Phosphatidylglycerophosphatase GEP4, mitochondrial (GEP4, YHR100C, P38812); Taz1p (N1NWI7); Cld1p (N1P9W4); Mitochondrial distribution and morphology protein 35 (MDM35, YKL053C-A, O60200); Mitochondrial distribution and morphology protein 10 (MDM10, YAL010C, P18409); Maintenance of mitochondrial morphology protein 1 (MMM1, YLL006W, P41800); Mitochondrial distribution and morphology protein 34 (MDM34, YGL219C, P53083); Phosphatidate cytidylyltransferase, mitochondrial (TAM41, YGR046W, P53230); Protein UPS1, mitochondrial (UPS1, YLR193C, Q05776); Lysophosphatidic acid:oleoyl-CoA acyltransferase 1 (LOA1, YPR139C, Q06508); Mitochondrial distribution and morphology protein 12 (MDM12, YOL009C, Q92328)

## Metabolites
Coenzyme A; Glycerol 3-phosphate; Pyrophosphate; LPA(16:0/0:0); Cytidine triphosphate; Palmityl-CoA; Dihydroxyacetone phosphate; Cytidine monophosphate; NADPH; NADP; hexadec-2-enoyl-CoA; palmitoyl-CoA; hydron; water; phosphate; PA(16:0/16:1(9Z)); CL(10:0/16:1(9Z)/16:1(11Z)/24:0); 1-MLCL(0:0/16:0/16:0/16:0); 2-MLCL(16:0/16:0/16:0/0:0); CDP-DG(10:0/16:1(9Z)); CDP-DG(16:1(11Z)/24:0); PA(10:0/16:1(9Z)); PGP(16:0/16:0); PG(16:0/16:0); Glycerone phosphate